Galactose metabolism in Limosilactobacillus reuteri CF48-3A
Subsystem of Lactobacillus reuteri CF48-3A (Tjmoutinho/Lactobacillus), a genome-scale metabolic model of Limosilactobacillus reuteri CF48-3A. It holds 15 reactions and 11 genes.
The model file names no subsystems; reactions are grouped by the subsystem or pathway that their identifiers have in BiGG, VMH, KEGG or MetaCyc, so a group may be only a fragment of its pathway.

1. UDPglucose 4-epimerase (rxn00214_c), EC 5.1.3.2
   UDP-glucose ⇌ UDP-galactose  (cytosol)
   Genes: 525341_._3_._peg_._1243 or 525341_._3_._peg_._557

2. UDP-D-galactopyranose furanomutase (rxn00358_c), EC 5.4.99.9
   UDP-galactose ⇌ UDP-D-galacto-1,4-furanose  (cytosol)
   Genes: 525341_._3_._peg_._629

3. UTP:alpha-D-galactose-1-phosphate uridylyltransferase (rxn00355_c), EC 2.7.7.10
   UTP + D-Galactose 1-phosphate ⇌ PPi + UDP-galactose  (cytosol)
   Genes: 525341_._3_._peg_._204

4. D-Galactose 6-phosphate ketol-isomerase (rxn02318_c), EC 5.3.1.26
   6-Phospho-D-galactose ⇌ D-Tagatose 6-phosphate  (cytosol)
   Genes: 525341_._3_._peg_._1782

5. UTP:D-Tagatose 6-phosphate 1-phosphotransferase (rxn02316_c), EC 2.7.1.11
   UTP + D-Tagatose 6-phosphate ⇌ UDP + H+ + D-Tagatose 1,6-biphosphate  (cytosol)
   Genes: 525341_._3_._peg_._1848 or 525341_._3_._peg_._767

6. CTP:D-Tagatose 6-phosphate 1-phosphotransferase (rxn02315_c), EC 2.7.1.11
   CTP + D-Tagatose 6-phosphate ⇌ H+ + CDP + D-Tagatose 1,6-biphosphate  (cytosol)
   Genes: 525341_._3_._peg_._1848 or 525341_._3_._peg_._767

7. ATP:D-tagatose-6-phosphate 1-phosphotransferase (rxn02314_c), EC 2.7.1.11, 2.7.1.144, 2.7.1.56
   ATP + D-Tagatose 6-phosphate ⇌ ADP + H+ + D-Tagatose 1,6-biphosphate  (cytosol)
   Genes: (525341_._3_._peg_._1848 or 525341_._3_._peg_._767) or 525341_._3_._peg_._203

8. ITP:D-Tagatose 6-phosphate 1-phosphotransferase (rxn02317_c), EC 2.7.1.11
   ITP + D-Tagatose 6-phosphate ⇌ H+ + IDP + D-Tagatose 1,6-biphosphate  (cytosol)
   Genes: 525341_._3_._peg_._1848 or 525341_._3_._peg_._767

9. a-galactosidase (stachyose) (rxn02596_c), EC 3.2.1.22
   H2O + Stachyose → Galactose + Melitose  (cytosol)
   Genes: 525341_._3_._peg_._1620

10. melibiose galactohydrolase (rxn00817_c), EC 3.2.1.22
   H2O + Melibiose ⇌ D-Glucose + Galactose  (cytosol)
   Genes: 525341_._3_._peg_._1620

11. ATP:D-galactose 1-phosphotransferase (rxn00808_c), EC 2.7.1.6
   ATP + Galactose ⇌ ADP + H+ + D-Galactose 1-phosphate  (cytosol)
   Genes: 525341_._3_._peg_._203

12. Raffinose galactohydrolase (rxn00818_c), EC 3.2.1.22
   H2O + Melitose → Sucrose + Galactose  (cytosol)
   Genes: 525341_._3_._peg_._1620

13. sucrose glucohydrolase (rxn00575_c), EC 3.2.1.10, 3.2.1.20, 3.2.1.48
   H2O + Sucrose → D-Glucose + D-Fructose  (cytosol)
   Genes: 525341_._3_._peg_._286

14. 2-dehydro-3-deoxy-D-galactonate-6-phosphate D-glyceraldehyde-3-phosphate-lyase (pyruvate-forming) (rxn00783_c), EC 4.1.2.21, 4.1.2.55
   2-Dehydro-3-deoxy-D-galactonate 6-phosphate ⇌ Pyruvate + Glyceraldehyde3-phosphate  (cytosol)
   Genes: 525341_._3_._peg_._775

15. rxn03838 (rxn03838_c), EC 3.2.1.22
   H2O + Manninotriose → Galactose + Melibiose  (cytosol)
   Genes: 525341_._3_._peg_._1620

Genes: 525341_._3_._peg_._1848, 525341_._3_._peg_._767, 525341_._3_._peg_._203, 525341_._3_._peg_._1243, 525341_._3_._peg_._557, 525341_._3_._peg_._286, 525341_._3_._peg_._629, 525341_._3_._peg_._1782, 525341_._3_._peg_._1620, 525341_._3_._peg_._204, 525341_._3_._peg_._775